AGORA2 Citrobacter sp L17: Biotin metabolism
Organism: Citrobacter sp L17
7 reactions and 9 genes.

1. 8-amino-7-oxononanoate synthase (AOXSr), EC 2.3.1.47
   L-alanine + H+ + Pimeloyl-CoA <-> 8-Amino-7-oxononanoate + CO2 + CoA  (cytosol)
   Genes: B397_RS21640

2. adenosylmethionine-8-amino-7-oxononanoate transaminase (AMAOTr), EC 2.6.1.62
   8-Amino-7-oxononanoate + S-Adenosyl-L-methionine <-> S-Adenosyl-4-methylthio-2-oxobutanoate + 7,8-Diaminononanoate  (cytosol)
   Genes: B397_RS21630

3. dethiobiotin synthase (DBTS), EC 6.3.3.3
   ATP + CO2 + 7,8-Diaminononanoate -> ADP + Dethiobiotin + 3 H+ + phosphate  (cytosol)
   Genes: B397_RS07015 or B397_RS21650

4. Biotin synthase (BTS4), EC 2.8.1.6
   S-Adenosyl-L-methionine + Dethiobiotin + Sulfur -> Biotin + 5-Deoxyadenosine + H+ + L-methionine  (cytosol)
   Genes: B397_RS21635

5. Biotin sulfoxide reductase (BSORx), EC 1.-.-.-
   d-biotin d-sulfoxide + H+ + NADH -> Biotin + H2O + NAD+  (cytosol)
   Genes: B397_RS05500

6. Biotin sulfoxide reductase (BSORy), EC 1.-.-.-
   d-biotin d-sulfoxide + H+ + NADPH -> Biotin + H2O + NADP+  (cytosol)
   Genes: B397_RS05500

7. biotin-carboxyl-carrier-protein:carbon-dioxide ligase (ADP-forming) (BTNCLi)
   Holocarboxylase (biotin covalent bound to Lys residue of apoC) + ATP + Bicarbonate -> ADP + Carboxybiotin-carboxyl-carrier protein + H+ + phosphate  (cytosol)
   Genes: B397_RS03620 and B397_RS01715 and B397_RS03625 and unknown gene

Genes: B397_RS21630, B397_RS21640, B397_RS05500, B397_RS03620, B397_RS01715, B397_RS03625, B397_RS21635, B397_RS07015, B397_RS21650